# Butanoate metabolism - Canis lupus dingo (dingo)
KEGG pathway clud00650
Organism: Canis lupus dingo (dingo) (Eukaryotes > Animals > Mammals > Carnivora)
Projected from a reference pathway through KEGG orthologs, so not all of it need apply to this organism.
Class: Metabolism > Carbohydrate metabolism

GABA (gamma-Aminobutyrate) shunt (module M00027, complete in this genome):
Step 1: L-Glutamate => 4-Aminobutanoate. L-Glutamate <=> 4-Aminobutanoate + CO2 (R00261, EC 4.1.1.15). Catalysed by glutamate decarboxylase: GAD1 (112668078), GAD2 (112670299), 112643429.
Step 2: 4-Aminobutanoate <=> Succinate semialdehyde. 4-Aminobutanoate + 2-Oxoglutarate <=> Succinate semialdehyde + L-Glutamate (R01648, EC 2.6.1.19). Catalysed by 4-aminobutyrate aminotransferase / (S)-3-amino-2-methylpropionate transaminase: ABAT (112640398).
Step 3: Succinate semialdehyde => Succinate. Succinate semialdehyde + NAD+ + H2O <=> Succinate + NADH + H+ (R00713, EC 1.2.1.24). Catalysed by succinate-semialdehyde dehydrogenase: ALDH5A1 (112657209).

Ketone body biosynthesis, acetyl-CoA => acetoacetate/3-hydroxybutyrate/acetone (module M00088, partly present):
Step 1: Acetyl-CoA <=> Acetoacetyl-CoA. 2 Acetyl-CoA <=> CoA + Acetoacetyl-CoA (R00238, EC 2.3.1.9). Catalysed by acetyl-CoA C-acetyltransferase: ACAT2 (112644386), ACAT1 (112671396).
Step 2: Acetoacetyl-CoA + Acetyl-CoA => (S)-3-Hydroxy-3-methylglutaryl-CoA. (S)-3-Hydroxy-3-methylglutaryl-CoA + CoA <=> Acetyl-CoA + H2O + Acetoacetyl-CoA (R01978, EC 2.3.3.10). Catalysed by hydroxymethylglutaryl-CoA synthase: HMGCS1 (112651981), HMGCS2 (112664100).
Step 3: (S)-3-Hydroxy-3-methylglutaryl-CoA => Acetoacetate + Acetyl-CoA. (S)-3-Hydroxy-3-methylglutaryl-CoA <=> Acetyl-CoA + Acetoacetate (R01360, EC 4.1.3.4). Catalysed by hydroxymethylglutaryl-CoA lyase: HMGCL (112660514), HMGCLL1 (112641783).
Step 4: Acetoacetate <=> (R)-3-Hydroxybutanoate. (R)-3-Hydroxybutanoate + NAD+ <=> Acetoacetate + NADH + H+ (R01361, EC 1.1.1.30). Catalysed by 3-hydroxybutyrate dehydrogenase: BDH1 (112676359).
Step 5: From the product of step 3: Acetoacetate => Acetone. Reaction R01366. No gene is listed for this step.

Further reactions:
Acetoacetate <=> Acetoacetyl-CoA. Succinyl-CoA + Acetoacetate <=> Succinate + Acetoacetyl-CoA (R00410, EC 2.8.3.5). Catalysed by 3-oxoacid CoA-transferase: OXCT1 (112652661).
Acetoacetate => Acetoacetyl-CoA. ATP + Acetoacetate + CoA <=> AMP + Diphosphate + Acetoacetyl-CoA (R01357, EC 6.2.1.16). Catalysed by acetoacetyl-CoA synthetase: AACS (112676434).
Butanoyl-CoA => Crotonoyl-CoA. Butanoyl-CoA + FAD <=> FADH2 + Crotonoyl-CoA (R01175, EC 1.3.8.1). Catalysed by butyryl-CoA dehydrogenase: ACADS (112676685).
Butanoic acid => Butanoyl-CoA. ATP + Butanoic acid + CoA <=> AMP + Diphosphate + Butanoyl-CoA (R01176, EC 6.2.1.2). Catalysed by medium-chain acyl-CoA synthetase: 112640285, 112640294, ACSM5 (112640298), ACSM3 (112640284).
Crotonoyl-CoA <=> (S)-3-Hydroxybutanoyl-CoA. (S)-3-Hydroxybutanoyl-CoA <=> Crotonoyl-CoA + H2O (R03026, EC 4.2.1.17). Catalysed by enoyl-CoA hydratase: ECHS1 (112672548); enoyl-CoA hydratase / 3-hydroxyacyl-CoA dehydrogenase / 3,2-trans-enoyl-CoA isomerase: EHHADH (112662628); enoyl-CoA hydratase / long-chain 3-hydroxyacyl-CoA dehydrogenase: HADHA (112664671).
(S)-3-Hydroxybutanoyl-CoA <=> Acetoacetyl-CoA. (S)-3-Hydroxybutanoyl-CoA + NAD+ <=> Acetoacetyl-CoA + NADH + H+ (R01975, EC 1.1.1.35). Catalysed by 3-hydroxyacyl-CoA dehydrogenase: HADH (112671620); enoyl-CoA hydratase / 3-hydroxyacyl-CoA dehydrogenase / 3,2-trans-enoyl-CoA isomerase: EHHADH.
2-Oxoglutarate => 2-Hydroxyglutarate. 2-Hydroxyglutarate + FAD <=> 2-Oxoglutarate + FADH2 (R03534, EC 1.1.99.2). Catalysed by 2-hydroxyglutarate dehydrogenase: L2HGDH (112658015).

Compounds on the reference map, across all species:
Pyruvate; Acetyl-CoA; L-Glutamate; 2-Oxoglutarate; Succinate; Succinyl-CoA; Fumarate; Methanol; Butanoyl-CoA; Acetoacetate; Acetone; Succinate semialdehyde; Butanoic acid; Acetoacetyl-CoA; 4-Aminobutanoate; (S)-3-Hydroxy-3-methylglutaryl-CoA; (R)-Malate; Diacetyl; (R)-Acetoin; Crotonoyl-CoA; 4-Hydroxybutanoic acid; (R)-3-Hydroxybutanoate; (S)-3-Hydroxybutanoyl-CoA; Maleic acid; Butanal; (S)-Acetoin; Propan-2-ol; Vinylacetyl-CoA; Glutaconyl-1-CoA; Butanoylphosphate; 2-Hydroxyglutarate; (R,R)-Butane-2,3-diol; (S,S)-Butane-2,3-diol; 2-Hydroxyglutaryl-CoA; (R)-3-Hydroxybutanoyl-CoA; (R)-3-((R)-3-Hydroxybutanoyloxy)butanoate; (S)-2-Acetolactate; 1-Butanol; Poly-beta-hydroxybutyrate; 3-Butynoate; 3-Butyn-1-al; 3-Butyn-1-ol; 4-Hydroxybutyryl-CoA; Methyl acetate; meso-2,3-Butanediol; Propane; Butane

Modules complete in this genome:
GABA (gamma-Aminobutyrate) shunt (M00027)

Related pathways:
Glycolysis / Gluconeogenesis; Citrate cycle (TCA cycle); Alanine, aspartate and glutamate metabolism; Arginine and proline metabolism; Pyruvate metabolism; Vitamin B6 metabolism
